One subsystem of 2702.97 (emmamglass/bacterialvaginosis_interactions), a genome-scale metabolic model of Gardnerella vaginalis: 4 reactions and 3 genes.
The model file names no subsystems; reactions are grouped by the subsystem or pathway that their identifiers have in BiGG, VMH, KEGG or MetaCyc, so a group may be only a fragment of its pathway.
Identifiers like gvg:HMPREF0421_21230 are KEGG genes, often of other species, which seem to stand in for this genome's matching genes.

1. Propionyl-Coa Carboxylase, EC 6.4.1.3
   Propionyl-CoA + ATP + H2CO3 → D-methylmalonyl-CoA + ADP + Phosphate + H+  (cytosol)
   Genes: gvg:HMPREF0421_21230 or gvh:HMPREF9231_0304

2. Valine Transaminase, EC 2.6.1.42, 2.6.1.6
   L-Valine + 2-Oxoglutarate ⇌ 3-Methyl-2-oxobutanoate + L-Glutamate  (cytosol)
   Genes: gvg:HMPREF0421_20722

3. Isoleucine Transaminase, EC 2.6.1.42
   L-Isoleucine + 2-Oxoglutarate ⇌ 3MOP + L-Glutamate  (cytosol)
   Genes: gvg:HMPREF0421_20722

4. BRANCHED-CHAINAMINOTRANSFERLEU-RXN, EC 2.6.1.42, 2.6.1.6, 2.6.1.67
   L-Leucine + 2-Oxoglutarate ⇌ 4MOP + L-Glutamate  (cytosol)
   Genes: gvg:HMPREF0421_20722

Subsystem: Valine, leucine and isoleucine degradation